Pathway: Metabolic pathways - Chitinophaga filiformis (part 2 of 8)
KEGG pathway cfil01100
Organism: Chitinophaga filiformis (Prokaryotes > Bacteria > Bacteroidota > Chitinophaga)
Projected from a reference pathway through KEGG orthologs, so not all of it need apply to this organism.

## Heme biosynthesis, plants and bacteria, glutamate => heme (module M00121, complete in this genome)
(3) (S)-4-Amino-5-oxopentanoate <=> 5-Aminolevulinate. 5-Aminolevulinate <=> (S)-4-Amino-5-oxopentanoate (R02272, EC 5.4.3.8). Catalysed by glutamate-1-semialdehyde 2,1-aminomutase: hemL (MYF79_28450).
(4) 5-Aminolevulinate <=> Porphobilinogen. 2 5-Aminolevulinate <=> Porphobilinogen + 2 H2O (R00036, EC 4.2.1.24). Catalysed by porphobilinogen synthase: hemB (MYF79_28445).
(5) Porphobilinogen <=> Hydroxymethylbilane. 4 Porphobilinogen + H2O <=> Hydroxymethylbilane + 4 Ammonia (R00084, EC 2.5.1.61). Catalysed by hydroxymethylbilane synthase: hemC (MYF79_28425).
(6) Hydroxymethylbilane <=> Uroporphyrinogen III. Hydroxymethylbilane <=> Uroporphyrinogen III + H2O (R03165, EC 4.2.1.75). Catalysed by uroporphyrinogen-III synthase: MYF79_02500, MYF79_28430.
(7) Uroporphyrinogen III <=> Coproporphyrinogen III. Uroporphyrinogen III <=> Coproporphyrinogen III + 4 CO2 (R03197, EC 4.1.1.37). Catalysed by uroporphyrinogen decarboxylase: hemE (MYF79_28435).
(8) Coproporphyrinogen III <=> Protoporphyrinogen IX. Coproporphyrinogen III + Oxygen <=> Protoporphyrinogen IX + 2 CO2 + 2 H2O (R03220, EC 1.3.3.3). Catalysed by coproporphyrinogen III oxidase: hemF (MYF79_28440). Alternatively: Coproporphyrinogen III + 2 S-Adenosyl-L-methionine <=> Protoporphyrinogen IX + 2 CO2 + 2 L-Methionine + 2 5'-Deoxyadenosine (R06895, EC 1.3.98.3). Catalysed by oxygen-independent coproporphyrinogen III oxidase: hemN (MYF79_03445).
(9) Protoporphyrinogen IX <=> Protoporphyrin. Protoporphyrinogen IX + 3 Oxygen <=> Protoporphyrin + 3 Hydrogen peroxide (R03222, EC 1.3.3.4). Catalysed by protoporphyrinogen/coproporphyrinogen III oxidase: hemG (MYF79_28410).
(10) Protoporphyrin <=> Heme. Protoporphyrin + Fe2+ <=> Heme + 2 H+ (R00310, EC 4.98.1.1). Catalysed by protoporphyrin/coproporphyrin ferrochelatase: hemH (MYF79_28415).

## Histidine biosynthesis, PRPP => histidine (module M00026, complete in this genome)
(1) 5-Phospho-alpha-D-ribose 1-diphosphate <=> 1-(5-Phospho-D-ribosyl)-ATP. 1-(5-Phospho-D-ribosyl)-ATP + Diphosphate <=> ATP + 5-Phospho-alpha-D-ribose 1-diphosphate (R01071, EC 2.4.2.17). Catalysed by ATP phosphoribosyltransferase: hisG (MYF79_09050).
(2) 1-(5-Phospho-D-ribosyl)-ATP <=> Phosphoribosyl-AMP. 1-(5-Phospho-D-ribosyl)-ATP + H2O <=> Phosphoribosyl-AMP + Diphosphate (R04035, EC 3.6.1.31). Catalysed by phosphoribosyl-AMP cyclohydrolase / phosphoribosyl-ATP pyrophosphohydrolase: hisIE (MYF79_09120).
(3) Phosphoribosyl-AMP <=> 5-(5-Phospho-D-ribosylaminoformimino)-1-(5-phosphoribosyl)-imidazole-4-carboxamide. Phosphoribosyl-AMP + H2O <=> 5-(5-Phospho-D-ribosylaminoformimino)-1-(5-phosphoribosyl)-imidazole-4-carboxamide (R04037, EC 3.5.4.19). Catalysed by phosphoribosyl-AMP cyclohydrolase / phosphoribosyl-ATP pyrophosphohydrolase: hisIE.
(4) 5-(5-Phospho-D-ribosylaminoformimino)-1-(5-phosphoribosyl)-imidazole-4-carboxamide <=> N-(5'-Phospho-D-1'-ribulosylformimino)-5-amino-1-(5''-phospho-D-ribosyl)-4-imidazolecarboxamide (R04640, EC 5.3.1.16). Catalysed by phosphoribosylformimino-5-aminoimidazole carboxamide ribotide isomerase: hisA (MYF79_09110).
(5) N-(5'-Phospho-D-1'-ribulosylformimino)-5-amino-1-(5''-phospho-D-ribosyl)-4-imidazolecarboxamide <=> D-erythro-1-(Imidazol-4-yl)glycerol 3-phosphate. N-(5'-Phospho-D-1'-ribulosylformimino)-5-amino-1-(5''-phospho-D-ribosyl)-4-imidazolecarboxamide + L-Glutamine <=> D-erythro-1-(Imidazol-4-yl)glycerol 3-phosphate + 1-(5'-Phosphoribosyl)-5-amino-4-imidazolecarboxamide + L-Glutamate (R04558, EC 4.3.2.10). Catalysed by imidazole glycerol-phosphate synthase subunit HisF: hisF (MYF79_09115); imidazole glycerol-phosphate synthase subunit HisH: hisH (MYF79_09105).
(6) D-erythro-1-(Imidazol-4-yl)glycerol 3-phosphate <=> 3-(Imidazol-4-yl)-2-oxopropyl phosphate. D-erythro-1-(Imidazol-4-yl)glycerol 3-phosphate <=> 3-(Imidazol-4-yl)-2-oxopropyl phosphate + H2O (R03457, EC 4.2.1.19). Catalysed by imidazoleglycerol-phosphate dehydratase / histidinol-phosphatase: hisB (MYF79_09065).
(7) 3-(Imidazol-4-yl)-2-oxopropyl phosphate <=> L-Histidinol phosphate. L-Histidinol phosphate + 2-Oxoglutarate <=> 3-(Imidazol-4-yl)-2-oxopropyl phosphate + L-Glutamate (R03243, EC 2.6.1.9). Catalysed by histidinol-phosphate aminotransferase: MYF79_00545, hisC (MYF79_09060).
(8) L-Histidinol phosphate <=> L-Histidinol. L-Histidinol phosphate + H2O <=> L-Histidinol + Orthophosphate (R03013, EC 3.1.3.15). Catalysed by imidazoleglycerol-phosphate dehydratase / histidinol-phosphatase: hisB.
(9) L-Histidinol <=> L-Histidinal. L-Histidinol + NAD+ <=> L-Histidinal + NADH + H+ (R03012, EC 1.1.1.23). Catalysed by histidinol dehydrogenase: hisD (MYF79_09055).
(10) L-Histidinal <=> L-Histidine. L-Histidinal + H2O + NAD+ <=> L-Histidine + NADH + H+ (R01163, EC 1.1.1.23). Catalysed by histidinol dehydrogenase: hisD.

## Cobalamin biosynthesis, cobyrinate a,c-diamide => cobalamin (module M00122, complete in this genome)
(1) Cob(II)yrinate a,c diamide <=> Adenosyl cobyrinate a,c diamide. 2 ATP + 2 Cob(II)yrinate a,c diamide + [Reduced NADPH---hemoprotein reductase] <=> 2 Triphosphate + 2 Adenosyl cobyrinate a,c diamide + [Oxidized NADPH---hemoprotein reductase] (R12184, EC 2.5.1.17). Catalysed by cob(I)alamin adenosyltransferase: MYF79_17390, MYF79_30130.
(2) Adenosyl cobyrinate a,c diamide <=> Adenosyl cobyrinate hexaamide. Adenosyl cobyrinate a,c diamide + 4 L-Glutamine + 4 ATP + 4 H2O <=> Adenosyl cobyrinate hexaamide + 4 L-Glutamate + 4 Orthophosphate + 4 ADP (R05225, EC 6.3.5.10). Catalysed by adenosylcobyric acid synthase: MYF79_17585.
(3) Adenosyl cobyrinate hexaamide <=> Adenosyl cobinamide. ATP + Adenosyl cobyrinate hexaamide + (R)-1-Aminopropan-2-ol <=> ADP + Orthophosphate + Adenosyl cobinamide (R07302, EC 6.3.1.10). Catalysed by adenosylcobinamide-phosphate synthase: cbiB (MYF79_17575).
(4) Adenosyl cobinamide <=> Adenosyl cobinamide phosphate. Adenosyl cobinamide + ATP <=> Adenosyl cobinamide phosphate + ADP (R05221, EC 2.7.1.156). Catalysed by adenosylcobinamide kinase / adenosylcobinamide-phosphate guanylyltransferase: MYF79_17410. Alternatively: Adenosyl cobinamide + GTP <=> Adenosyl cobinamide phosphate + GDP (R06558, EC 2.7.1.156). Catalysed by adenosylcobinamide kinase / adenosylcobinamide-phosphate guanylyltransferase: MYF79_17410.
- Alternative to steps 3-4: Adenosyl cobyrinate hexaamide <=> Adenosyl cobinamide phosphate. Adenosyl cobyrinate hexaamide + D-1-Aminopropan-2-ol O-phosphate + ATP <=> Adenosyl cobinamide phosphate + ADP + Orthophosphate (R06529, EC 6.3.1.10). Catalysed by adenosylcobinamide-phosphate synthase: cbiB.
(5) Adenosyl cobinamide phosphate <=> Adenosine-GDP-cobinamide. Adenosyl cobinamide phosphate + GTP <=> Adenosine-GDP-cobinamide + Diphosphate (R05222, EC 2.7.7.62). Catalysed by adenosylcobinamide kinase / adenosylcobinamide-phosphate guanylyltransferase: MYF79_17410.
(6) New starting compound: Dimethylbenzimidazole <=> N1-(5-Phospho-alpha-D-ribosyl)-5,6-dimethylbenzimidazole. Nicotinate D-ribonucleotide + Dimethylbenzimidazole <=> Nicotinate + N1-(5-Phospho-alpha-D-ribosyl)-5,6-dimethylbenzimidazole + H+ (R04148, EC 2.4.2.21). Catalysed by nicotinate-nucleotide--dimethylbenzimidazole phosphoribosyltransferase: cobT (MYF79_17405).
(7) N1-(5-Phospho-alpha-D-ribosyl)-5,6-dimethylbenzimidazole <=> alpha-Ribazole. N1-(5-Phospho-alpha-D-ribosyl)-5,6-dimethylbenzimidazole + H2O <=> alpha-Ribazole + Orthophosphate (R04594, EC 3.1.3.73). Catalysed by alpha-ribazole phosphatase: MYF79_17395.
(8) Adenosine-GDP-cobinamide + alpha-Ribazole <=> Cobamide coenzyme. Cobamide coenzyme + GMP <=> Adenosine-GDP-cobinamide + alpha-Ribazole (R05223, EC 2.7.8.26). Catalysed by adenosylcobinamide-GDP ribazoletransferase: MYF79_17400.

## C5 isoprenoid biosynthesis, non-mevalonate pathway (module M00096, complete in this genome)
(1) D-Glyceraldehyde 3-phosphate + Pyruvate <=> 1-Deoxy-D-xylulose 5-phosphate. Pyruvate + D-Glyceraldehyde 3-phosphate <=> 1-Deoxy-D-xylulose 5-phosphate + CO2 (R05636, EC 2.2.1.7). Catalysed by 1-deoxy-D-xylulose-5-phosphate synthase: dxs (MYF79_01950).
(2) 1-Deoxy-D-xylulose 5-phosphate <=> 2-C-Methyl-D-erythritol 4-phosphate. 2-C-Methyl-D-erythritol 4-phosphate + NADP+ <=> 1-Deoxy-D-xylulose 5-phosphate + NADPH + H+ (R05688, EC 1.1.1.267). Catalysed by 1-deoxy-D-xylulose-5-phosphate reductoisomerase: MYF79_10215.
(3) 2-C-Methyl-D-erythritol 4-phosphate <=> 4-(Cytidine 5'-diphospho)-2-C-methyl-D-erythritol. 2-C-Methyl-D-erythritol 4-phosphate + CTP <=> 4-(Cytidine 5'-diphospho)-2-C-methyl-D-erythritol + Diphosphate (R05633, EC 2.7.7.60). Catalysed by 2-C-methyl-D-erythritol 4-phosphate cytidylyltransferase: MYF79_07680.
(4) 4-(Cytidine 5'-diphospho)-2-C-methyl-D-erythritol <=> 2-Phospho-4-(cytidine 5'-diphospho)-2-C-methyl-D-erythritol. 4-(Cytidine 5'-diphospho)-2-C-methyl-D-erythritol + ATP <=> 2-Phospho-4-(cytidine 5'-diphospho)-2-C-methyl-D-erythritol + ADP (R05634, EC 2.7.1.148). Catalysed by 4-diphosphocytidyl-2-C-methyl-D-erythritol kinase: ispE (MYF79_19090).
(5) 2-Phospho-4-(cytidine 5'-diphospho)-2-C-methyl-D-erythritol <=> 2-C-Methyl-D-erythritol 2,4-cyclodiphosphate. 2-Phospho-4-(cytidine 5'-diphospho)-2-C-methyl-D-erythritol <=> 2-C-Methyl-D-erythritol 2,4-cyclodiphosphate + CMP (R05637, EC 4.6.1.12). Catalysed by 2-C-methyl-D-erythritol 2,4-cyclodiphosphate synthase: ispF (MYF79_05950).
(6) 2-C-Methyl-D-erythritol 2,4-cyclodiphosphate <=> 1-Hydroxy-2-methyl-2-butenyl 4-diphosphate. 2-C-Methyl-D-erythritol 2,4-cyclodiphosphate + 2 Reduced ferredoxin <=> 1-Hydroxy-2-methyl-2-butenyl 4-diphosphate + H2O + 2 Oxidized ferredoxin (R08689, EC 1.17.7.1). Catalysed by (E)-4-hydroxy-3-methylbut-2-enyl-diphosphate synthase: ispG (MYF79_04495). Alternatively: 1-Hydroxy-2-methyl-2-butenyl 4-diphosphate + H2O + Oxidized flavodoxin <=> 2-C-Methyl-D-erythritol 2,4-cyclodiphosphate + Reduced flavodoxin (R10859, EC 1.17.7.3). Catalysed by (E)-4-hydroxy-3-methylbut-2-enyl-diphosphate synthase: ispG.
(7) 1-Hydroxy-2-methyl-2-butenyl 4-diphosphate <=> Isopentenyl diphosphate. 1-Hydroxy-2-methyl-2-butenyl 4-diphosphate + 2 Reduced ferredoxin + 2 H+ <=> Isopentenyl diphosphate + 2 Oxidized ferredoxin + H2O (R05884, EC 1.17.7.4). Catalysed by 4-hydroxy-3-methylbut-2-en-1-yl diphosphate reductase: MYF79_29025.
(8) Isopentenyl diphosphate <=> Dimethylallyl diphosphate (R01123, EC 5.3.3.2). Catalysed by isopentenyl-diphosphate Delta-isomerase: idi (MYF79_15895).

## Lysine biosynthesis, DAP aminotransferase pathway, aspartate => lysine (module M00527, complete in this genome)
(1) L-Aspartate <=> 4-Phospho-L-aspartate. ATP + L-Aspartate <=> ADP + 4-Phospho-L-aspartate (R00480, EC 2.7.2.4). Catalysed by aspartate kinase: MYF79_22410, MYF79_30065; bifunctional aspartokinase / homoserine dehydrogenase 1: thrA (MYF79_22515).
(2) 4-Phospho-L-aspartate <=> L-Aspartate 4-semialdehyde. L-Aspartate 4-semialdehyde + Orthophosphate + NADP+ <=> 4-Phospho-L-aspartate + NADPH + H+ (R02291, EC 1.2.1.11). Catalysed by aspartate-semialdehyde dehydrogenase: MYF79_02760.
(3) L-Aspartate 4-semialdehyde <=> (2S,4S)-4-Hydroxy-2,3,4,5-tetrahydrodipicolinate. L-Aspartate 4-semialdehyde + Pyruvate <=> (2S,4S)-4-Hydroxy-2,3,4,5-tetrahydrodipicolinate + H2O (R10147, EC 4.3.3.7). Catalysed by 4-hydroxy-tetrahydrodipicolinate synthase: MYF79_13425, dapA (MYF79_29080).
(4) (2S,4S)-4-Hydroxy-2,3,4,5-tetrahydrodipicolinate <=> 2,3,4,5-Tetrahydrodipicolinate. 2,3,4,5-Tetrahydrodipicolinate + NAD+ + H2O <=> (2S,4S)-4-Hydroxy-2,3,4,5-tetrahydrodipicolinate + NADH + H+ (R04198, EC 1.17.1.8). Catalysed by 4-hydroxy-tetrahydrodipicolinate reductase: dapB (MYF79_10110). Alternatively: 2,3,4,5-Tetrahydrodipicolinate + NADP+ + H2O <=> (2S,4S)-4-Hydroxy-2,3,4,5-tetrahydrodipicolinate + NADPH + H+ (R04199, EC 1.17.1.8). Catalysed by 4-hydroxy-tetrahydrodipicolinate reductase: dapB.
(5) 2,3,4,5-Tetrahydrodipicolinate <=> LL-2,6-Diaminoheptanedioate. LL-2,6-Diaminoheptanedioate + 2-Oxoglutarate <=> 2,3,4,5-Tetrahydrodipicolinate + L-Glutamate + H2O (R07613, EC 2.6.1.83). Catalysed by LL-diaminopimelate aminotransferase: MYF79_09645.
(6) LL-2,6-Diaminoheptanedioate <=> meso-2,6-Diaminoheptanedioate (R02735, EC 5.1.1.7). Catalysed by diaminopimelate epimerase: dapF (MYF79_16070).
(7) meso-2,6-Diaminoheptanedioate <=> L-Lysine. meso-2,6-Diaminoheptanedioate <=> L-Lysine + CO2 (R00451, EC 4.1.1.20). Catalysed by diaminopimelate decarboxylase: lysA (MYF79_07000), lysA (MYF79_08755).

## Deoxyribonucleotide biosynthesis, ADP/GDP/CDP/UDP => dATP/dGTP/dCTP/dUTP (module M00053, complete in this genome)
(1) ADP <=> dADP. dADP + Thioredoxin disulfide + H2O <=> Thioredoxin + ADP (R02017, EC 1.17.4.1). Catalysed by ribonucleoside-diphosphate reductase alpha chain: MYF79_09825; ribonucleoside-diphosphate reductase beta chain: MYF79_09830.
(2) dADP <=> dATP. ATP + dADP <=> ADP + dATP (R01137, EC 2.7.4.6). Catalysed by nucleoside-diphosphate kinase: MYF79_22710.
(3) New starting compound: GDP <=> dGDP. dGDP + Thioredoxin disulfide + H2O <=> GDP + Thioredoxin (R02019, EC 1.17.4.1). Catalysed by ribonucleoside-diphosphate reductase alpha chain: MYF79_09825; ribonucleoside-diphosphate reductase beta chain: MYF79_09830.
(4) dGDP <=> dGTP. ATP + dGDP <=> ADP + dGTP (R01857, EC 2.7.4.6). Catalysed by nucleoside-diphosphate kinase: MYF79_22710.
(5) New starting compound: CDP <=> dCDP. dCDP + Thioredoxin disulfide + H2O <=> Thioredoxin + CDP (R02024, EC 1.17.4.1). Catalysed by ribonucleoside-diphosphate reductase alpha chain: MYF79_09825; ribonucleoside-diphosphate reductase beta chain: MYF79_09830.
(6) dCDP <=> dCTP. ATP + dCDP <=> ADP + dCTP (R02326, EC 2.7.4.6). Catalysed by nucleoside-diphosphate kinase: MYF79_22710.
(7) New starting compound: UDP <=> dUDP. dUDP + Thioredoxin disulfide + H2O <=> Thioredoxin + UDP (R02018, EC 1.17.4.1). Catalysed by ribonucleoside-diphosphate reductase alpha chain: MYF79_09825; ribonucleoside-diphosphate reductase beta chain: MYF79_09830.
(8) dUDP <=> dUTP. ATP + dUDP <=> ADP + dUTP (R02331, EC 2.7.4.6). Catalysed by nucleoside-diphosphate kinase: MYF79_22710.

## Gluconeogenesis, oxaloacetate => fructose-6P (module M00003, complete in this genome)
(1) Oxaloacetate <=> Phosphoenolpyruvate. ATP + Oxaloacetate <=> ADP + Phosphoenolpyruvate + CO2 (R00341, EC 4.1.1.49). Catalysed by phosphoenolpyruvate carboxykinase (ATP): pckA (MYF79_30345).
(2) Phosphoenolpyruvate <=> 2-Phospho-D-glycerate. Reaction R00658 (eno), as in step 9 of module M00001.
(3) 2-Phospho-D-glycerate <=> 3-Phospho-D-glycerate. Reaction R01518 (gpmI), as in step 8 of module M00001.
(4) 3-Phospho-D-glycerate <=> 3-Phospho-D-glyceroyl phosphate. Reaction R01512 (MYF79_06945), as in step 7 of module M00001.
(5) 3-Phospho-D-glyceroyl phosphate <=> D-Glyceraldehyde 3-phosphate. Reaction R01061 (gap, MYF79_28165), as in step 6 of module M00001.
(6) D-Glyceraldehyde 3-phosphate <=> Glycerone phosphate. Reaction R01015 (tpiA), as in step 5 of module M00001.
(7) Glycerone phosphate + D-Glyceraldehyde 3-phosphate <=> D-Fructose 1,6-bisphosphate. Reaction R01068 (fbaA, MYF79_16920), as in step 4 of module M00001.
(8) D-Fructose 1,6-bisphosphate <=> D-Fructose 6-phosphate. D-Fructose 1,6-bisphosphate + H2O <=> D-Fructose 6-phosphate + Orthophosphate (R00762, EC 3.1.3.11). Catalysed by fructose-1,6-bisphosphatase I: fbp (MYF79_22405).

## Tryptophan biosynthesis, chorismate => tryptophan (module M00023, complete in this genome)
(1) Chorismate <=> Anthranilate. Chorismate + Ammonia <=> Anthranilate + Pyruvate + H2O (R00985, EC 4.1.3.27). Catalysed by anthranilate synthase component I: MYF79_09070; anthranilate synthase component II: MYF79_09075. Alternatively: Chorismate + L-Glutamine <=> Anthranilate + Pyruvate + L-Glutamate (R00986, EC 4.1.3.27). Catalysed by anthranilate synthase component I: MYF79_09070; anthranilate synthase component II: MYF79_09075.
(2) Anthranilate <=> N-(5-Phospho-D-ribosyl)anthranilate. N-(5-Phospho-D-ribosyl)anthranilate + Diphosphate <=> Anthranilate + 5-Phospho-alpha-D-ribose 1-diphosphate (R01073, EC 2.4.2.18). Catalysed by anthranilate phosphoribosyltransferase: trpD (MYF79_09080).
(3) N-(5-Phospho-D-ribosyl)anthranilate <=> 1-(2-Carboxyphenylamino)-1-deoxy-D-ribulose 5-phosphate (R03509, EC 5.3.1.24). Catalysed by phosphoribosylanthranilate isomerase: MYF79_09090.
(4) 1-(2-Carboxyphenylamino)-1-deoxy-D-ribulose 5-phosphate <=> Indoleglycerol phosphate. 1-(2-Carboxyphenylamino)-1-deoxy-D-ribulose 5-phosphate <=> Indoleglycerol phosphate + CO2 + H2O (R03508, EC 4.1.1.48). Catalysed by indole-3-glycerol phosphate synthase: trpC (MYF79_09085).
(5) Indoleglycerol phosphate <=> L-Tryptophan. L-Serine + Indoleglycerol phosphate <=> L-Tryptophan + D-Glyceraldehyde 3-phosphate + H2O (R02722, EC 4.2.1.20). Catalysed by tryptophan synthase alpha chain: trpA (MYF79_09100); tryptophan synthase beta chain: trpB (MYF79_09095).

## Pyrimidine degradation, uracil => beta-alanine, thymine => 3-aminoisobutanoate (module M00046, complete in this genome)
(1) Uracil <=> 5,6-Dihydrouracil. 5,6-Dihydrouracil + NAD+ <=> Uracil + NADH + H+ (R00977, EC 1.3.1.1). Catalysed by dihydropyrimidine dehydrogenase (NAD+) subunit PreT: MYF79_21255; dihydropyrimidine dehydrogenase (NAD+) subunit PreA: preA (MYF79_21250).
(2) 5,6-Dihydrouracil <=> 3-Ureidopropionate. 5,6-Dihydrouracil + H2O <=> 3-Ureidopropionate (R02269, EC 3.5.2.2). Catalysed by dihydropyrimidinase: hydA (MYF79_21265).
(3) 3-Ureidopropionate <=> beta-Alanine. 3-Ureidopropionate + H2O <=> beta-Alanine + CO2 + Ammonia (R00905, EC 3.5.1.6). Catalysed by beta-ureidopropionase: MYF79_21260.
(4) New starting compound: Thymine <=> (R)-5,6-Dihydrothymine. (R)-5,6-Dihydrothymine + NAD+ <=> Thymine + NADH + H+ (R11026, EC 1.3.1.1). Catalysed by dihydropyrimidine dehydrogenase (NAD+) subunit PreT: MYF79_21255; dihydropyrimidine dehydrogenase (NAD+) subunit PreA: preA.
(5) (R)-5,6-Dihydrothymine <=> (R)-3-Ureidoisobutyrate. (R)-5,6-Dihydrothymine + H2O <=> (R)-3-Ureidoisobutyrate (R03055, EC 3.5.2.2). Catalysed by dihydropyrimidinase: hydA.
(6) (R)-3-Ureidoisobutyrate <=> (R)-3-Amino-2-methylpropanoate. (R)-3-Ureidoisobutyrate + H2O <=> (R)-3-Amino-2-methylpropanoate + CO2 + Ammonia (R04666, EC 3.5.1.6). Catalysed by beta-ureidopropionase: MYF79_21260.

## Threonine biosynthesis, aspartate => homoserine => threonine (module M00018, complete in this genome)
(1) L-Aspartate <=> 4-Phospho-L-aspartate. Reaction R00480 (MYF79_22410, MYF79_30065, thrA), as in step 1 of module M00527.
(2) 4-Phospho-L-aspartate <=> L-Aspartate 4-semialdehyde. Reaction R02291 (MYF79_02760), as in step 2 of module M00527.
(3) L-Aspartate 4-semialdehyde <=> L-Homoserine. L-Homoserine + NAD+ <=> L-Aspartate 4-semialdehyde + NADH + H+ (R01773, EC 1.1.1.3). Catalysed by homoserine dehydrogenase: MYF79_09755; bifunctional aspartokinase / homoserine dehydrogenase 1: thrA. Alternatively: L-Homoserine + NADP+ <=> L-Aspartate 4-semialdehyde + NADPH + H+ (R01775, EC 1.1.1.3). Catalysed by homoserine dehydrogenase: MYF79_09755; bifunctional aspartokinase / homoserine dehydrogenase 1: thrA.
(4) L-Homoserine <=> O-Phospho-L-homoserine. ATP + L-Homoserine <=> ADP + O-Phospho-L-homoserine (R01771, EC 2.7.1.39). Catalysed by homoserine kinase: MYF79_22520.
(5) O-Phospho-L-homoserine <=> L-Threonine. O-Phospho-L-homoserine + H2O <=> L-Threonine + Orthophosphate (R01466, EC 4.2.3.1). Catalysed by threonine synthase: thrC (MYF79_22525).

## Trehalose biosynthesis, D-glucose-1P => trehalose (module M00565, complete in this genome)
(1) D-Glucose 1-phosphate <=> ADP-glucose. ATP + D-Glucose 1-phosphate <=> Diphosphate + ADP-glucose (R00948, EC 2.7.7.27). Catalysed by glucose-1-phosphate adenylyltransferase: MYF79_15940.
(2) ADP-glucose <=> Amylose. ADP-glucose + Amylose <=> ADP + Amylose (R02421, EC 2.4.1.21). Catalysed by starch synthase: MYF79_15935, MYF79_19440.
(3) Amylose <=> Starch (R02110, EC 2.4.1.18). Catalysed by 1,4-alpha-glucan branching enzyme: glgB (MYF79_22265).
(4) Starch <=> Maltodextrin. Starch + n H2O <=> (n+1) Maltodextrin (R11261, EC 3.2.1.68). Catalysed by isoamylase: glgX (MYF79_12685).
(5) Maltodextrin <=> 1-alpha-D-[(1->4)-alpha-D-Glucosyl](n-1)-alpha-D-glucopyranoside (R01824, EC 5.4.99.15). Catalysed by (1->4)-alpha-D-glucan 1-alpha-D-glucosylmutase: treY (MYF79_12670).
(6) 1-alpha-D-[(1->4)-alpha-D-Glucosyl](n-1)-alpha-D-glucopyranoside <=> alpha,alpha-Trehalose. 1-alpha-D-[(1->4)-alpha-D-Glucosyl](n-1)-alpha-D-glucopyranoside + H2O <=> alpha,alpha-Trehalose + Maltodextrin (R11256, EC 3.2.1.141). Catalysed by maltooligosyltrehalose trehalohydrolase: treZ (MYF79_12675).

## Pyrimidine deoxyribonucleotide biosynthesis, UDP => dTTP (module M00938, complete in this genome)
(1) UDP <=> dUDP. Reaction R02018 (MYF79_09825, MYF79_09830), as in step 7 of module M00053.
(2) dUDP <=> dUTP. Reaction R02331 (MYF79_22710), as in step 8 of module M00053.
(3) dUTP <=> dUMP. dUTP + H2O <=> dUMP + Diphosphate (R02100, EC 3.6.1.23). Catalysed by dUTP diphosphatase: dut (MYF79_05955).
(4) dUMP <=> dTMP. dUMP + 5,10-Methylenetetrahydrofolate <=> Dihydrofolate + dTMP (R02101, EC 2.1.1.45). Catalysed by thymidylate synthase: MYF79_11170.
(5) dTMP <=> dTDP. ATP + dTMP <=> ADP + dTDP (R02094, EC 2.7.4.9). Catalysed by dTMP kinase: tmk (MYF79_03230).
(6) dTDP <=> dTTP. ATP + dTDP <=> ADP + dTTP (R02093, EC 2.7.4.6). Catalysed by nucleoside-diphosphate kinase: MYF79_22710.

## Menaquinone biosynthesis, futalosine pathway (module M00930, complete in this genome)
(1) Chorismate <=> 3-[(1-Carboxyvinyl)oxy]benzoate. Chorismate <=> 3-[(1-Carboxyvinyl)oxy]benzoate + H2O (R10666, EC 4.2.1.151). Catalysed by chorismate dehydratase: MYF79_18320.
(2) 3-[(1-Carboxyvinyl)oxy]benzoate <=> 6-Amino-6-deoxyfutalosine. S-Adenosyl-L-methionine + 3-[(1-Carboxyvinyl)oxy]benzoate + H2O <=> 6-Amino-6-deoxyfutalosine + L-Methionine + HCO3- (R10667, EC 2.5.1.120). Catalysed by aminodeoxyfutalosine synthase: mqnE (MYF79_15985).
(3) 6-Amino-6-deoxyfutalosine <=> Futalosine. 6-Amino-6-deoxyfutalosine + H2O <=> Futalosine + Ammonia (R10695, EC 3.5.4.40). Catalysed by aminodeoxyfutalosine deaminase: MYF79_02275.
(4) Futalosine <=> Dehypoxanthine futalosine. Futalosine + H2O <=> Dehypoxanthine futalosine + Hypoxanthine (R08587, EC 3.2.2.26). Catalysed by futalosine hydrolase: mqnB (MYF79_30500).
(5) Dehypoxanthine futalosine <=> Cyclic dehypoxanthine futalosine. Dehypoxanthine futalosine + S-Adenosyl-L-methionine <=> Cyclic dehypoxanthine futalosine + 5'-Deoxyadenosine + L-Methionine (R08588, EC 1.21.98.1). Catalysed by cyclic dehypoxanthinyl futalosine synthase: mqnC (MYF79_03515).
(6) Cyclic dehypoxanthine futalosine <=> 1,4-Dihydroxy-6-naphthoate. Cyclic dehypoxanthine futalosine <=> 1,4-Dihydroxy-6-naphthoate + Glycerone (R08589, EC 4.1.99.29). Catalysed by 5,8-dihydroxy-2-naphthoate synthase: MYF79_30505.

## Guanine ribonucleotide biosynthesis, IMP => GDP,GTP (module M00050, complete in this genome)
(1) IMP <=> Xanthosine 5'-phosphate. IMP + NAD+ + H2O <=> Xanthosine 5'-phosphate + NADH + H+ (R01130, EC 1.1.1.205). Catalysed by IMP dehydrogenase: guaB (MYF79_30385).
(2) Xanthosine 5'-phosphate <=> GMP. ATP + Xanthosine 5'-phosphate + Ammonia <=> AMP + Diphosphate + GMP (R01230, EC 6.3.5.2). Catalysed by GMP synthase (glutamine-hydrolysing): guaA (MYF79_29975). Alternatively: ATP + Xanthosine 5'-phosphate + L-Glutamine + H2O <=> AMP + Diphosphate + GMP + L-Glutamate (R01231, EC 6.3.5.2). Catalysed by GMP synthase (glutamine-hydrolysing): guaA.
(3) GMP <=> GDP. ATP + GMP <=> ADP + GDP (R00332, EC 2.7.4.8). Catalysed by guanylate kinase: gmk (MYF79_05050).
(4) GDP <=> GTP. ATP + GDP <=> ADP + GTP (R00330, EC 2.7.4.6). Catalysed by nucleoside-diphosphate kinase: MYF79_22710.

## Pyrimidine ribonucleotide biosynthesis, UMP => UDP/UTP,CDP/CTP (module M00052, complete in this genome)
(1) UMP <=> UDP. ATP + UMP <=> ADP + UDP (R00158, EC 2.7.4.22). Catalysed by uridylate kinase: pyrH (MYF79_04395).
(2) UDP <=> UTP. ATP + UDP <=> ADP + UTP (R00156, EC 2.7.4.6). Catalysed by nucleoside-diphosphate kinase: MYF79_22710.
(3) UTP <=> CTP. ATP + UTP + Ammonia <=> ADP + Orthophosphate + CTP (R00571, EC 6.3.4.2). Catalysed by CTP synthase: MYF79_28980. Alternatively: ATP + UTP + L-Glutamine + H2O <=> ADP + Orthophosphate + CTP + L-Glutamate (R00573, EC 6.3.4.2). Catalysed by CTP synthase: MYF79_28980.
(4) CTP <=> CDP. ATP + CDP <=> ADP + CTP (R00570, EC 2.7.4.6). Catalysed by nucleoside-diphosphate kinase: MYF79_22710.

## NAD biosynthesis, aspartate => quinolinate => NAD (module M00115, complete in this genome)
(1) L-Aspartate <=> Iminoaspartate. L-Aspartate + Oxygen <=> Iminoaspartate + Hydrogen peroxide (R00481, EC 1.4.3.16). Catalysed by L-aspartate oxidase: nadB (MYF79_04745).
(2) Iminoaspartate <=> Quinolinate. Quinolinate + 2 H2O + Orthophosphate <=> Iminoaspartate + Glycerone phosphate (R04292, EC 2.5.1.72). Catalysed by quinolinate synthase: nadA (MYF79_03705).
(3) Quinolinate <=> Nicotinate D-ribonucleotide. Nicotinate D-ribonucleotide + Diphosphate + CO2 <=> Quinolinate + 5-Phospho-alpha-D-ribose 1-diphosphate (R03348, EC 2.4.2.19). Catalysed by nicotinate-nucleotide pyrophosphorylase (carboxylating): nadC (MYF79_02440).
(4) Nicotinate D-ribonucleotide <=> Deamino-NAD+. ATP + Nicotinate D-ribonucleotide <=> Diphosphate + Deamino-NAD+ (R03005, EC 2.7.7.1, 2.7.7.18). Catalysed by nicotinate-nucleotide adenylyltransferase: nadD (MYF79_03945); HTH-type transcriptional regulator, transcriptional repressor of NAD biosynthesis genes: MYF79_24815; bifunctional NMN adenylyltransferase/nudix hydrolase: MYF79_03095.
(5) Deamino-NAD+ <=> NAD+. ATP + Deamino-NAD+ + L-Glutamine + H2O <=> AMP + Diphosphate + NAD+ + L-Glutamate (R00257, EC 6.3.5.1). Catalysed by NAD+ synthase (glutamine-hydrolysing): MYF79_01155.

## Coenzyme A biosynthesis, pantothenate => CoA (module M00120, complete in this genome)
(1) Pantothenate <=> D-4'-Phosphopantothenate. ATP + Pantothenate <=> ADP + D-4'-Phosphopantothenate (R03018, EC 2.7.1.33). Catalysed by type I pantothenate kinase: coaA (MYF79_11430).
(2) D-4'-Phosphopantothenate <=> (R)-4'-Phosphopantothenoyl-L-cysteine. CTP + D-4'-Phosphopantothenate + L-Cysteine <=> CMP + Diphosphate + (R)-4'-Phosphopantothenoyl-L-cysteine (R04231, EC 6.3.2.5). Catalysed by phosphopantothenoylcysteine decarboxylase / phosphopantothenate---cysteine ligase: MYF79_30540.
(3) (R)-4'-Phosphopantothenoyl-L-cysteine <=> Pantetheine 4'-phosphate. (R)-4'-Phosphopantothenoyl-L-cysteine <=> Pantetheine 4'-phosphate + CO2 (R03269, EC 4.1.1.36). Catalysed by phosphopantothenoylcysteine decarboxylase / phosphopantothenate---cysteine ligase: MYF79_30540.
(4) Pantetheine 4'-phosphate <=> Dephospho-CoA. ATP + Pantetheine 4'-phosphate <=> Diphosphate + Dephospho-CoA (R03035, EC 2.7.7.3). Catalysed by pantetheine-phosphate adenylyltransferase: coaD (MYF79_26975).
(5) Dephospho-CoA <=> CoA. ATP + Dephospho-CoA <=> ADP + CoA (R00130, EC 2.7.1.24). Catalysed by dephospho-CoA kinase: coaE (MYF79_27075).

## Biotin biosynthesis, pimeloyl-ACP/CoA => biotin (module M00123, complete in this genome)
(1) Pimeloyl-[acyl-carrier protein] <=> 8-Amino-7-oxononanoate. Pimeloyl-[acyl-carrier protein] + L-Alanine <=> 8-Amino-7-oxononanoate + Acyl-carrier protein + CO2 (R10124, EC 2.3.1.47). Catalysed by 8-amino-7-oxononanoate synthase: MYF79_11895, MYF79_13890, MYF79_14120.
(2) New starting compound: Pimeloyl-CoA <=> 8-Amino-7-oxononanoate. Pimeloyl-CoA + L-Alanine <=> 8-Amino-7-oxononanoate + CoA + CO2 (R03210, EC 2.3.1.47). Catalysed by 8-amino-7-oxononanoate synthase: MYF79_11895, MYF79_13890, MYF79_14120.
(3) 8-Amino-7-oxononanoate <=> 7,8-Diaminononanoate. S-Adenosyl-L-methionine + 8-Amino-7-oxononanoate <=> S-Adenosyl-4-methylthio-2-oxobutanoate + 7,8-Diaminononanoate (R03231, EC 2.6.1.62). Catalysed by adenosylmethionine---8-amino-7-oxononanoate aminotransferase: bioA (MYF79_11990).
(4) 7,8-Diaminononanoate <=> Dethiobiotin. ATP + 7,8-Diaminononanoate + CO2 <=> ADP + Orthophosphate + Dethiobiotin (R03182, EC 6.3.3.3). Catalysed by dethiobiotin synthetase: bioD (MYF79_19535).
(5) Dethiobiotin <=> Biotin. Dethiobiotin + Sulfur donor + 2 S-Adenosyl-L-methionine + 2 e- + 2 H+ <=> Biotin + 2 L-Methionine + 2 5'-Deoxyadenosine (R01078, EC 2.8.1.6). Catalysed by biotin synthase: bioB (MYF79_11570).

## Galacturonate degradation, bacteria, galacturonate => pyruvate + glyceraldehyde-3P (module M00631, complete in this genome)
(1) D-Galacturonate <=> D-Tagaturonate (R01983, EC 5.3.1.12). Catalysed by glucuronate isomerase: uxaC (MYF79_22865), uxaC (MYF79_29870).
(2) D-Tagaturonate <=> D-Altronate. D-Altronate + NAD+ <=> D-Tagaturonate + NADH + H+ (R02555, EC 1.1.1.58). Catalysed by tagaturonate reductase: MYF79_22875, MYF79_29875.
(3) D-Altronate <=> 2-Dehydro-3-deoxy-D-gluconate. D-Altronate <=> 2-Dehydro-3-deoxy-D-gluconate + H2O (R01540, EC 4.2.1.7). Catalysed by altronate hydrolase: MYF79_22870, MYF79_29850.
(4) 2-Dehydro-3-deoxy-D-gluconate <=> 2-Dehydro-3-deoxy-6-phospho-D-gluconate. ATP + 2-Dehydro-3-deoxy-D-gluconate <=> ADP + 2-Dehydro-3-deoxy-6-phospho-D-gluconate (R01541, EC 2.7.1.45). Catalysed by 2-dehydro-3-deoxygluconokinase: MYF79_29865.
(5) 2-Dehydro-3-deoxy-6-phospho-D-gluconate <=> Pyruvate + D-Glyceraldehyde 3-phosphate. 2-Dehydro-3-deoxy-6-phospho-D-gluconate <=> D-Glyceraldehyde 3-phosphate + Pyruvate (R05605, EC 4.1.2.14). Catalysed by 2-dehydro-3-deoxyphosphogluconate aldolase / (4S)-4-hydroxy-2-oxoglutarate aldolase: MYF79_29860.

## Methionine degradation (module M00035, complete in this genome)
(1) L-Methionine <=> S-Adenosyl-L-methionine. Orthophosphate + Diphosphate + S-Adenosyl-L-methionine <=> ATP + L-Methionine + H2O (R00177, EC 2.5.1.6). Catalysed by S-adenosylmethionine synthetase: metK (MYF79_19435).
(2) S-Adenosyl-L-methionine <=> S-Adenosyl-L-homocysteine. S-Adenosyl-L-methionine + DNA cytosine <=> S-Adenosyl-L-homocysteine + 5-Methylcytosine in DNA (R04858, EC 2.1.1.37). Catalysed by DNA (cytosine-5)-methyltransferase 1: MYF79_14310, MYF79_24295.
(3) S-Adenosyl-L-homocysteine <=> L-Homocysteine. S-Adenosyl-L-homocysteine + H2O <=> Adenosine + L-Homocysteine (R00192, EC 3.13.2.1). Catalysed by adenosylhomocysteinase: ahcY (MYF79_10165).
(4) L-Serine + L-Homocysteine <=> L-Cystathionine. L-Serine + L-Homocysteine <=> L-Cystathionine + H2O (R01290, EC 4.2.1.22). Catalysed by cystathionine beta-synthase: MYF79_19540.

## Adenine ribonucleotide biosynthesis, IMP => ADP,ATP (module M00049, complete in this genome)
(1) IMP <=> N6-(1,2-Dicarboxyethyl)-AMP. GTP + IMP + L-Aspartate <=> GDP + Orthophosphate + N6-(1,2-Dicarboxyethyl)-AMP (R01135, EC 6.3.4.4). Catalysed by adenylosuccinate synthase: MYF79_30925.
(2) N6-(1,2-Dicarboxyethyl)-AMP <=> AMP. N6-(1,2-Dicarboxyethyl)-AMP <=> Fumarate + AMP (R01083, EC 4.3.2.2). Catalysed by adenylosuccinate lyase: purB.
(3) AMP <=> ADP. ATP + AMP <=> 2 ADP (R00127, EC 2.7.4.3). Catalysed by adenylate kinase: MYF79_04175.
(4) ADP <=> ATP. ATP + NDP <=> ADP + Nucleoside triphosphate (R00331, EC 2.7.4.6). Catalysed by nucleoside-diphosphate kinase: MYF79_22710.

## Polyamine biosynthesis, arginine => agmatine => putrescine => spermidine (module M00133, complete in this genome)
(1) L-Arginine <=> Agmatine. L-Arginine <=> Agmatine + CO2 (R00566, EC 4.1.1.19). Catalysed by arginine decarboxylase: MYF79_26940.
(2) Agmatine <=> Putrescine. Agmatine + H2O <=> Putrescine + Urea (R01157, EC 3.5.3.11). Catalysed by agmatinase: MYF79_22350.
(3) New starting compound: S-Adenosyl-L-methionine <=> S-Adenosylmethioninamine. S-Adenosyl-L-methionine + H+ <=> S-Adenosylmethioninamine + CO2 (R00178, EC 4.1.1.50). Catalysed by S-adenosylmethionine decarboxylase: MYF79_07920.
(4) S-Adenosylmethioninamine + Putrescine <=> Spermidine. S-Adenosylmethioninamine + Putrescine <=> 5'-Methylthioadenosine + Spermidine (R01920, EC 2.5.1.16). Catalysed by spermidine synthase: MYF79_07900.
